EL (cumbof/muODE): pyrimidine deoxyribonucleotide phosphorylation
Organism: an organism or community that the file does not name
16 reactions and 2 genes.

reaction | equation | compartment | EC | gene rule | PMID
rxn00107_c0: ATP:2'-deoxy-5-hydroxymethylcytidine-5'-diphosphate phosphotransferase | ATP + 2'-Deoxy-5-hydroxymethylcytidine-5'-diphosphate <=> ADP + 2'-Deoxy-5-hydroxymethylcytidine-5'-triphosphate | cytosol | 2.7.4.6 | - | -
rxn00117_c0: ATP:UDP phosphotransferase | ATP + UDP <=> ADP + UTP | cytosol | 2.7.4.6 | - | -
rxn00119_c0: ATP:UMP phosphotransferase | H+ + ATP + UMP <=> ADP + UDP | cytosol | 2.7.4.22, 2.7.4.14 | CP001726_1_1331 or CP001726_1_2467 | -
rxn00237_c0: ATP:GDP phosphotransferase | ATP + GDP <=> ADP + GTP | cytosol | 2.7.4.6 | - | -
rxn00238_c0: ATP:nucleoside-diphosphate phosphotransferase | ATP + NDP <=> ADP + NTP | cytosol | 2.7.4.6 | - | -
rxn00364_c0: ATP:CMP phosphotransferase | H+ + ATP + CMP => ADP + CDP | cytosol | 2.7.4.22, 2.7.4.14 | CP001726_1_1331 or CP001726_1_2467 | -
rxn00409_c0: ATP:CDP phosphotransferase | ATP + CDP <=> ADP + CTP | cytosol | 2.7.4.6 | - | -
rxn00515_c0: ATP:IDP phosphotransferase | ATP + IDP <=> ADP + ITP | cytosol | 2.7.4.6 | - | -
rxn00839_c0: ATP:dADP phosphotransferase | ATP + dADP <=> ADP + dATP | cytosol | 2.7.4.6 | - | -
rxn01219_c0: ATP:dCMP phosphotransferase | H+ + ATP + dCMP <=> ADP + dCDP | cytosol | 2.7.4.22, 2.7.4.14 | CP001726_1_1331 or CP001726_1_2467 | -
rxn01673_c0: ATP:dCDP phosphotransferase | ATP + dCDP <=> ADP + dCTP | cytosol | 2.7.4.6 | - | -
rxn01353_c0: ATP:dGDP phosphotransferase | ATP + dGDP <=> ADP + dGTP | cytosol | 2.7.4.6 | - | -
rxn01512_c0: ATP:dTDP phosphotransferase | ATP + dTDP <=> ADP + TTP | cytosol | 2.7.4.6 | - | -
rxn01678_c0: ATP:dUDP phosphotransferase | ATP + dUDP <=> ADP + dUTP | cytosol | 2.7.4.6 | - | -
rxn02517_c0: ATP:dIDP phosphotransferase | ATP + dIDP <=> ADP + dITP | cytosol | 2.7.4.6 | - | -
rxn06630_c0: ATP:deoxynucleoside-phosphate phosphotransferase | ATP + Deoxynucleoside phosphate <=> ADP + Deoxynucleoside diphosphate | cytosol | 2.7.4.25, 2.7.4.14, 2.7.4.13 | - | -